beta-Alanine metabolism - Sphingobacterium sp. ML3W
KEGG pathway sht00410
Organism: Sphingobacterium sp. ML3W (Prokaryotes > Bacteria > Bacteroidota > Sphingobacterium)
Genes are placed on KEGG's reference pathway by orthology. The organism may not use every step.
Class: Metabolism > Metabolism of other amino acids

[Reactions]
- Propenoyl-CoA <=> 3-Hydroxypropionyl-CoA. 3-Hydroxypropionyl-CoA <=> Propenoyl-CoA + H2O (R03045, EC 4.2.1.17). Catalysed by 3-hydroxyacyl-CoA dehydrogenase / enoyl-CoA hydratase / 3-hydroxybutyryl-CoA epimerase: KO02_06535.
- beta-Alanine => Pantothenate. ATP + (R)-Pantoate + beta-Alanine <=> AMP + Diphosphate + Pantothenate (R02473, EC 6.3.2.1). Catalysed by pantoate--beta-alanine ligase: KO02_20155.
- L-Aspartate => beta-Alanine. L-Aspartate <=> beta-Alanine + CO2 (R00489, EC 4.1.1.11). Catalysed by aspartate 1-decarboxylase: KO02_20160.
- 3-Aminopropanal => beta-Alanine. 3-Aminopropanal + NAD+ + H2O <=> beta-Alanine + NADH + H+ (R00904, EC 1.2.1.3). Catalysed by aldehyde dehydrogenase (NAD+): KO02_13955.
- 4-Aminobutyraldehyde => 4-Aminobutanoate. 4-Aminobutyraldehyde + NAD+ + H2O <=> 4-Aminobutanoate + NADH + H+ (R02549, EC 1.2.1.3). Catalysed by aldehyde dehydrogenase (NAD+): KO02_13955.

[Compounds on the reference map, across all species]
Acetyl-CoA; L-Aspartate; Malonyl-CoA; beta-Alanine; Propanoyl-CoA; Uracil; L-Histidine; 3-Oxopropanoate; Spermidine; 4-Aminobutanoate; Malonate; Carnosine; 5,6-Dihydrouracil; 4-Aminobutyraldehyde; Spermine; Propynoate; Pantothenate; Propenoyl-CoA; 1,3-Diaminopropane; 3-Hydroxypropanoate; N-Acetyl-beta-alanine; beta-Alanyl-N(pi)-methyl-L-histidine; beta-Alanyl-CoA; 3-Ureidopropionate; D-4'-Phosphopantothenate; Quinolinate; beta-Alanyl-L-arginine; beta-Alanyl-L-lysine; 3-Aminopropanal; 3-Hydroxypropionyl-CoA; beta-Nitropropanoate; 3-Aminopropiononitrile

[Related pathways]
- Fatty acid biosynthesis; Pyrimidine metabolism; Alanine, aspartate and glutamate metabolism; Arginine and proline metabolism; Cyanoamino acid metabolism; Propanoate metabolism; Pantothenate and CoA biosynthesis
